Oxidative phosphorylation - Chlamydia trachomatis RC-L2(s)/3
KEGG pathway ctrw00190
Organism: Chlamydia trachomatis RC-L2(s)/3 (Prokaryotes > Bacteria > Chlamydiota > Chlamydia)
Projected from a reference pathway through KEGG orthologs, so not all of it need apply to this organism.
Class: Metabolism > Energy metabolism

## Reactions
- Succinate + Quinone => Fumarate + Hydroquinone. Quinone + Succinate <=> Hydroquinone + Fumarate (R02164, EC 1.3.5.1). Catalysed by succinate dehydrogenase flavoprotein subunit: sdhA (CTRC3_03140); succinate dehydrogenase iron-sulfur subunit: sdhB (CTRC3_03135); succinate dehydrogenase cytochrome b subunit: CTRC3_03145.

## Other genes on the map
- CTRC3_00070: cytochrome d ubiquinol oxidase subunit I [K00425; EC 7.1.1.7]
- CTRC3_00075: cytochrome d ubiquinol oxidase subunit II [K00426; EC 7.1.1.7]
- CTRC3_01600: V-type ATP synthase subunit A [K02117; EC 7.1.2.2, 7.2.2.1]
- CTRC3_01595: V-type ATP synthase subunit B [K02118]
- CTRC3_01590: V-type ATP synthase subunit D [K02120]
- CTRC3_01610: V-type ATP synthase subunit E [K02121]
- CTRC3_01585: V-type ATP synthase subunit I [K02123]
- CTRC3_01580: V-type ATP synthase subunit K [K02124]
- CTRC3_04130: inorganic pyrophosphatase [K01507; EC 3.6.1.1]
